One subsystem of Mus musculus (SchroederLabWSU/ecMMU1868-TPS), a genome-scale metabolic model of Mus musculus: 34 reactions and 13 genes.

reaction | equation | compartment | EC | gene rule | PMID
GTP cyclohydrolase I | Guanosine-5'-Triphosphate + Water + 192.407 prot_Q05915 → 7,8-Dihydroneopterin 3-Triphosphate + Formate + Proton | cytoplasm | 3.5.4.16 | Gch1 | -
2-Amino-4-Hydroxy-6- (Erythro-1, 2, 3-Trihydroxypropyl) Dihydropteridine Triphosphate Phosphohydrolase (Alkaline Optimum) | 7,8-Dihydroneopterin 3-Triphosphate + 3 Water + 0.00709506 prot_B7XGA6 → Dihydroneopterin + 2 Proton + 3 Orthophosphate | cytoplasm | - | Alpl | -
2-Amino-4-Hydroxy-6- (Erythro-1, 2, 3-Trihydroxypropyl) Dihydropteridine Triphosphate Phosphohydrolase (Alkaline Optimum) | 7,8-Dihydroneopterin 3-Triphosphate + 3 Water + 0.00734963 prot_F8VPQ6 → Dihydroneopterin + 2 Proton + 3 Orthophosphate | cytoplasm | - | Alpi | -
2-Amino-4-Hydroxy-6- (Erythro-1, 2, 3-Trihydroxypropyl) Dihydropteridine Triphosphate Phosphohydrolase (Alkaline Optimum) | 7,8-Dihydroneopterin 3-Triphosphate + 3 Water + 0.00706914 prot_Q7TPW4 → Dihydroneopterin + 2 Proton + 3 Orthophosphate | cytoplasm | - | Alppl2 | -
2-Amino-4-Hydroxy-6- (Erythro-1, 2, 3-Trihydroxypropyl) Dihydropteridine Triphosphate Phosphohydrolase (Alkaline Optimum) | 7,8-Dihydroneopterin 3-Triphosphate + 3 Water + 0.00744333 prot_F8VQM0 → Dihydroneopterin + 2 Proton + 3 Orthophosphate | cytoplasm | - | Akp3 | -
6-pyruvoyltetrahydropterin synthase | 7,8-Dihydroneopterin 3-Triphosphate + 76.8663 prot_A0A1L1SRN0 → 6-Pyruvoyl-5,6,7,8-Tetrahydropterin + Triphosphate | cytoplasm | 4.2.3.12 | Pts | -
Sepiapterin reductase | 6-Pyruvoyl-5,6,7,8-Tetrahydropterin + 2 Proton + 2 Nicotinamide Adenine Dinucleotide Phosphate - Reduced + 9.21861 prot_G3UXX3 → 2 Nicotinamide Adenine Dinucleotide Phosphate + 5,6,7,8-Tetrahydrobiopterin | cytoplasm | 1.1.1.153 | Spr | -
L-Phenylalanine,tetrahydrobiopterin:oxygen oxidoreductase (4-hydroxylating) Phenylalanine, tyrosine and tryptophan biosynthesis EC:1.14.16.1 | Oxygen + L-Phenylalanine + 0.134552 prot_A0A1W2P781 + 5,6,7,8-Tetrahydrobiopterin → 6,7-Dihydrobiopterin + Water + L-Tyrosine | cytoplasm | 1.14.16.1, 1.14.16.4 | Pah | -
6,7-dihydropteridine reductase | 6,7-Dihydrobiopterin + Proton + Nicotinamide Adenine Dinucleotide - Reduced + 0.0121716 prot_A0A0G2JGJ1 → Nicotinamide Adenine Dinucleotide + 5,6,7,8-Tetrahydrobiopterin | cytoplasm | 1.5.1.34 | Qdpr | -
L-Tryptophan, Tetrahydrobiopterin:Oxygen Oxidoreductase (5-Hydroxylating) | Oxygen + 2.83538 prot_P17532 + 5,6,7,8-Tetrahydrobiopterin + L-Tryptophan → 5-Hydroxy-L-Tryptophan + 6,7-Dihydrobiopterin + Water | cytoplasm | - | Tph1 | -
6,7-dihydropteridine reduction | 5-Methyltetrahydrofolate + 6,7-Dihydrobiopterin + 0.910841 prot_standard → Proton + 5,10-Methylenetetrahydrofolate + 5,6,7,8-Tetrahydrobiopterin | cytoplasm | - | - | -
L-Tryptophan, Tetrahydrobiopterin:Oxygen Oxidoreductase (5-Hydroxylating) | Oxygen + 3.08477 prot_Q8CGV2 + 5,6,7,8-Tetrahydrobiopterin + L-Tryptophan → 5-Hydroxy-L-Tryptophan + 6,7-Dihydrobiopterin + Water | cytoplasm | - | Tph2 | -
NADPH:6,7-dihydropteridine oxidoreductase Folate biosynthesis EC:1.5.1.34 | 6,7-Dihydrobiopterin + Proton + Nicotinamide Adenine Dinucleotide Phosphate - Reduced + 0.0121716 prot_A0A0G2JGJ1 → Nicotinamide Adenine Dinucleotide Phosphate + 5,6,7,8-Tetrahydrobiopterin | cytoplasm | - | Qdpr | -
6-Lactoyl-5,6,7,8-tetrahydropterin:NADP+ 2-oxidoreductase Folate biosynthesis EC:1.1.1.220 | 6-Pyruvoyl-5,6,7,8-Tetrahydropterin + Proton + Nicotinamide Adenine Dinucleotide Phosphate - Reduced + 9.21861 prot_G3UXX3 → 6-Lactoyl-5,6,7,8-Tetrahydropterin + Nicotinamide Adenine Dinucleotide Phosphate | cytoplasm | 1.1.1.153, 1.1.1.220 | Spr | -
Tetrahydrobiopterin:NADP+ oxidoreductase Folate biosynthesis EC:1.1.1.153 | 6-Lactoyl-5,6,7,8-Tetrahydropterin + Proton + Nicotinamide Adenine Dinucleotide Phosphate - Reduced + 4.35967 prot_G3UXX3 → Nicotinamide Adenine Dinucleotide Phosphate + 5,6,7,8-Tetrahydrobiopterin | cytoplasm | 1.1.1.153 | Spr | -
4A-Hydroxytetrahydrobiopterin Dehydratase | 0.910841 prot_standard + 4A-Hydroxytetrahydrobiopterin → Quinonoid Dihydrobiopterin + Water | cytoplasm | - | - | -
4A-Hydroxytetrahydrobiopterin Dehydratase (reversible) | Quinonoid Dihydrobiopterin + Water + 0.910841 prot_standard → 4A-Hydroxytetrahydrobiopterin | cytoplasm | - | - | -
4A-Hydroxytetrahydrobiopterin Dehydratase | 0.910841 prot_standard + 4A-Hydroxytetrahydrobiopterin → O2-4A-Cyclic-Tetrahydrobiopterin + Water | cytoplasm | - | - | -
4A-Hydroxytetrahydrobiopterin Dehydratase (reversible) | O2-4A-Cyclic-Tetrahydrobiopterin + Water + 0.910841 prot_standard → 4A-Hydroxytetrahydrobiopterin | cytoplasm | - | - | -
Tetrahydrobiopterin-4a-carbinolamine dehydratase | 0.0791204 prot_A0A1W2P7A4 + 4A-Hydroxytetrahydrobiopterin → 6,7-Dihydrobiopterin + Water | cytoplasm | - | Pcbd1 | -
RE2660 | O2-4A-Cyclic-Tetrahydrobiopterin + 0.910841 prot_standard → Quinonoid Dihydrobiopterin | cytoplasm | - | - | -
RE2660 (reversible) | Quinonoid Dihydrobiopterin + 0.910841 prot_standard → O2-4A-Cyclic-Tetrahydrobiopterin | cytoplasm | - | - | -
4A-Hydroxytetrahydrobiopterin Dehydratase | 0.0791204 prot_A0A1W2P7A4 [cytoplasm] + 4A-Hydroxytetrahydrobiopterin [nucleus] → Quinonoid Dihydrobiopterin [nucleus] + Water [nucleus] | several | - | Pcbd1 | -
4A-Hydroxytetrahydrobiopterin Dehydratase (reversible) | Quinonoid Dihydrobiopterin [nucleus] + Water [nucleus] + 0.0791204 prot_A0A1W2P7A4 [cytoplasm] → 4A-Hydroxytetrahydrobiopterin [nucleus] | several | - | Pcbd1 | -
4A-Hydroxytetrahydrobiopterin Dehydratase | 0.13588 prot_A0A0R4J1R7 [cytoplasm] + 4A-Hydroxytetrahydrobiopterin [nucleus] → Quinonoid Dihydrobiopterin [nucleus] + Water [nucleus] | several | - | Pcbd2 | -
4A-Hydroxytetrahydrobiopterin Dehydratase (reversible) | Quinonoid Dihydrobiopterin [nucleus] + Water [nucleus] + 0.13588 prot_A0A0R4J1R7 [cytoplasm] → 4A-Hydroxytetrahydrobiopterin [nucleus] | several | - | Pcbd2 | -
4A-Hydroxytetrahydrobiopterin Dehydratase | 0.0791204 prot_A0A1W2P7A4 [cytoplasm] + 4A-Hydroxytetrahydrobiopterin [nucleus] → O2-4A-Cyclic-Tetrahydrobiopterin [nucleus] + Water [nucleus] | several | - | Pcbd1 | -
4A-Hydroxytetrahydrobiopterin Dehydratase (reversible) | O2-4A-Cyclic-Tetrahydrobiopterin [nucleus] + Water [nucleus] + 0.0791204 prot_A0A1W2P7A4 [cytoplasm] → 4A-Hydroxytetrahydrobiopterin [nucleus] | several | - | Pcbd1 | -
4A-Hydroxytetrahydrobiopterin Dehydratase | 0.13588 prot_A0A0R4J1R7 [cytoplasm] + 4A-Hydroxytetrahydrobiopterin [nucleus] → O2-4A-Cyclic-Tetrahydrobiopterin [nucleus] + Water [nucleus] | several | - | Pcbd2 | -
4A-Hydroxytetrahydrobiopterin Dehydratase (reversible) | O2-4A-Cyclic-Tetrahydrobiopterin [nucleus] + Water [nucleus] + 0.13588 prot_A0A0R4J1R7 [cytoplasm] → 4A-Hydroxytetrahydrobiopterin [nucleus] | several | - | Pcbd2 | -
4A-Hydroxytetrahydrobiopterin Dehydratase | O2-4A-Cyclic-Tetrahydrobiopterin [nucleus] + 0.0791204 prot_A0A1W2P7A4 [cytoplasm] → Quinonoid Dihydrobiopterin [nucleus] | several | - | Pcbd1 | -
4A-Hydroxytetrahydrobiopterin Dehydratase (reversible) | Quinonoid Dihydrobiopterin [nucleus] + 0.0791204 prot_A0A1W2P7A4 [cytoplasm] → O2-4A-Cyclic-Tetrahydrobiopterin [nucleus] | several | - | Pcbd1 | -
4A-Hydroxytetrahydrobiopterin Dehydratase | O2-4A-Cyclic-Tetrahydrobiopterin [nucleus] + 0.13588 prot_A0A0R4J1R7 [cytoplasm] → Quinonoid Dihydrobiopterin [nucleus] | several | - | Pcbd2 | -
4A-Hydroxytetrahydrobiopterin Dehydratase (reversible) | Quinonoid Dihydrobiopterin [nucleus] + 0.13588 prot_A0A0R4J1R7 [cytoplasm] → O2-4A-Cyclic-Tetrahydrobiopterin [nucleus] | several | - | Pcbd2 | -

Subsystem: Tetrahydrobiopterin metabolism